Cardiolipin Biosynthesis CL(14:0/20:3(11Z,14Z,17Z)/20:4(5Z,8Z,11Z,14Z)/22:5(4Z,7Z,10Z,13Z,16Z)) (SMP0201987)

Organism: Homo sapiens
Category: Metabolite Pathway / Metabolic

Description
Cardiolipin (CL) is an important component of the inner mitochondrial membrane where it constitutes about 20% of the total lipid composition. It is essential for the optimal function of numerous enzymes that are involved in mitochondrial energy metabolism (Wikipedia). Cardiolipin biosynthesis occurs mainly in the mitochondria, but there also exists an alternative synthesis route for CDP-diacylglycerol that takes place in the endoplasmic reticulum. This second route may supplement this pathway. All membrane-localized enzymes are coloured dark green in the image. First, dihydroxyacetone phosphate (or glycerone phosphate) from glycolysis is used by the cytosolic enzyme glycerol-3-phosphate dehydrogenase [NAD(+)] to synthesize sn-glycerol 3-phosphate. Second, the mitochondrial outer membrane enzyme glycerol-3-phosphate acyltransferase esterifies an acyl-group to the sn-1 position of sn-glycerol 3-phosphate to form 1-acyl-sn-glycerol 3-phosphate (lysophosphatidic acid or LPA). Third, the enzyme 1-acyl-sn-glycerol-3-phosphate acyltransferase converts LPA into phosphatidic acid (PA or 1,2-diacyl-sn-glycerol 3-phosphate) by esterifying an acyl-group to the sn-2 position of the glycerol backbone. PA is then transferred to the inner mitochondrial membrane to continue cardiolipin synthesis. Fourth, magnesium-dependent phosphatidate cytidylyltransferase catalyzes the conversion of PA into CDP-diacylglycerol. Fifth, CDP-diacylglycerol--glycerol-3-phosphate 3-phosphatidyltransferase synthesizes phosphatidylglycerophosphate (PGP). Sixth, phosphatidylglycerophosphatase and protein-tyrosine phosphatase dephosphorylates PGP to form phosphatidylglycerol (PG). Last, cardiolipin synthase catalyzes the synthesis of cardiolipin by transferring a phosphatidyl group from a second CDP-diacylglycerol to PG. It requires a divalent metal cation cofactor.

Reactions among these elements
1. Dihydroxyacetone phosphate + NADH => Glycerol 3-phosphate + NAD; catalysed by Glycerol-3-phosphate dehydrogenase [NAD(+)], cytoplasmic (GPD1)
2. Tetradecanoyl-CoA  + Glycerol 3-phosphate => Coenzyme A + LysoPA(14:0/0:0); catalysed by Glycerol-3-phosphate acyltransferase (GPAM), glycerol-3-phosphate acyltransferase

Proteins
Glycerol-3-phosphate dehydrogenase [NAD(+)], cytoplasmic (GPD1, P21695); 1-Acyl-sn-glycerol-3-phosphate acyltransferase epsilon (AGPAT5, Q9NUQ2); Phosphatidate cytidylyltransferase 2 (CDS2, O95674); CDP-diacylglycerol--glycerol-3-phosphate 3-phosphatidyltransferase, mitochondrial (PGS1, Q32NB8); Phosphatidylglycerophosphatase and protein-tyrosine phosphatase 1 (PTPMT1, Q8WUK0); Cardiolipin synthase (CRLS1, Q9UJA2); Glycerol-3-phosphate acyltransferase

Genes in the diagram
GPAM

Metabolites
CDP-DG(20:4(5Z,8Z,11Z,14Z)/22:5(4Z,7Z,10Z,13Z,16Z)); Coenzyme A; Cytidine monophosphate; Cytidine triphosphate; Dihydroxyacetone phosphate; Eicosatrienoyl-CoA; Glycerol 3-phosphate; Hydrogen Ion; LysoPA(14:0/0:0); NAD; NADH; PG(16:0/16:0); Phosphate; Pyrophosphate; Tetradecanoyl-CoA ; Water

References
PMID 16678169, PMID 21173190, PMID 22409430, PMID 18238778, PMID 16460752, PMID 24549054, PMID 7772607, PMID 14702039, PMID 17974005